Purine catabolism in Escherichia coli KTE24
Subsystem of AGORA2 Escherichia coli KTE24, a genome-scale metabolic model of Escherichia coli KTE24, version 2.01. It holds 17 reactions and 25 genes.

- 5-amino-1-(5-phospho-D-ribosyl)imidazole-4-carboxylate + H+ -> 5-amino-1-(5-phospho-D-ribosyl)imidazole + CO2 in the cytosol. 5aizc decarboxylase (EC 4.1.1.21), encoded by (WEG_RS12310 and WEG_RS12315) or WEG_RS12310 or WEG_RS12315.
- 5-Hydroxyisourate + H2O <-> 5-Hydroxy-2-oxo-4-ureido-2,5-dihydro-1H-imidazole-5-carboxylate + H+ in the cytosol. 5-Hydroxyisourate amidohydrolase, encoded by WEG_RS10255 or WP_000126543.1.
- Adenosine + H2O + H+ -> Inosine + Ammonium in the cytosol. Adenosine Deaminase (EC 3.5.4.4), encoded by WP_000567514.1 or WEG_RS17040.
- Inosine + phosphate <-> Hypoxanthine + alpha-D-Ribose 1-phosphate in the cytosol. Purine-Nucleoside Phosphorylase (Inosine) (EC 2.4.2.1, 2.4.2.15), encoded by WEG_RS23655 or WEG_RS07855 or (WP_000224879.1 or WP_000283882.1).
- Deoxyinosine + phosphate <-> 2-Deoxy-D-ribose 1-phosphate + Hypoxanthine in the cytosol. Purine-Nucleoside Phosphorylase (Deoxyinosine) (EC 2.4.2.1, 2.4.2.4), encoded by WEG_RS23655 or WEG_RS07855 or (WP_000224879.1 or WP_000283882.1).
- 2-deoxyadenosine + phosphate <-> 2-Deoxy-D-ribose 1-phosphate + Adenine in the cytosol. Purine-Nucleoside Phosphorylase (Deoxyadenosine) (EC 2.4.2.1), encoded by WEG_RS23655 or WEG_RS07855 or (WP_000224879.1 or WP_000283882.1).
- Deoxyguanosine + phosphate <-> 2-Deoxy-D-ribose 1-phosphate + Guanine in the cytosol. Purine-Nucleoside Phosphorylase (Deoxyguanosine) (EC 2.4.2.1, 2.4.2.4), encoded by WEG_RS23655 or WEG_RS07855 or (WP_000283882.1 or WP_000224879.1).
- Guanine + H2O + H+ -> Ammonium + Xanthine in the cytosol. Guanine Deaminase (EC 3.5.4.3), encoded by (WEG_RS05555 or WP_016234879.1) or (WEG_RS17040 or WP_000567514.1).
- Diphosphate + Xanthosine 5-phosphate <-> 5-Phospho-alpha-D-ribose 1-diphosphate + Xanthine in the cytosol. Xanthine phosphoribosyltransferase, reversible (EC 2.4.2.22, 2.4.2.8), encoded by WEG_RS22930 or WEG_RS11055 or WP_001291990.1.
- H2O + NAD+ + Xanthine -> H+ + NADH + Urate in the cytosol. Xanthine:NAD+ Oxidoreductase (EC 1.17.1.4), encoded by WEG_RS05640 and WEG_RS05635 and WEG_RS05630.
- Guanosine + phosphate <-> Guanine + alpha-D-Ribose 1-phosphate in the cytosol. Purine-Nucleoside Phosphorylase (Guanosine) (EC 2.4.2.1, 2.4.2.15), encoded by WEG_RS23655 or WEG_RS07855 or (WP_000283882.1 or WP_000224879.1).
- Nebularine + phosphate <-> Purine + alpha-D-Ribose 1-phosphate in the cytosol. Purine nucleoside:orthophosphate ribosyltransferase, encoded by WP_000283882.1 or WP_000224879.1.
- Adenosine + H2O -> Adenine + D-ribose in the cytosol. adenosine hydrolase (EC 3.2.2.8), encoded by WEG_RS09000 or WEG_RS23415.
- Allantoin + H2O -> allantoate + H+ in the cytosol. allantoinase (EC 3.5.2.5), encoded by WEG_RS12265.
- H2O + IMP -> Inosine + phosphate in the cytosol. 5-Nucleotidase (IMP) (EC 3.1.3.5, 3.1.3.99), encoded by WEG_RS21905 or WEG_RS12120.
- NAD+ + (-)-Ureidoglycolate -> H+ + NADH + Oxalureate in the cytosol. ureidoglycolate dehydrogenase (EC 1.1.1.154), encoded by (WEG_RS12290 or WP_000214543.1) or (WEG_RS12290 or WP_000214543.1).
- NADP+ + (-)-Ureidoglycolate <-> H+ + NADPH + Oxalureate in the cytosol. (S)-urdglyc[c]:nad[c]P+ oxidoreductase (EC 1.1.1.154), encoded by (WEG_RS12290 or WP_000214543.1) or (WEG_RS12290 or WP_000214543.1).

Genes: WEG_RS12310, WEG_RS12315, WEG_RS10255, WP_000126543.1, WP_000567514.1, WEG_RS17040, WEG_RS09000, WEG_RS23415, WEG_RS12265, WEG_RS05555, WP_016234879.1, WEG_RS21905, WEG_RS12120, WP_000283882.1, WP_000224879.1, WEG_RS23655, WEG_RS07855, WEG_RS12290, WP_000214543.1, WEG_RS22930, WEG_RS11055, WP_001291990.1, WEG_RS05640, WEG_RS05635, WEG_RS05630